D-Glutamine and D-glutamate metabolism in Coprococcus sp. CAG:782 (metagenomic species pangenome msp_0668)
Subsystem of Gut microbiome atlas model msp_0668, a genome-scale metabolic model of Coprococcus sp. CAG:782 (metagenomic species pangenome msp_0668). It holds 3 reactions.
The model file names no subsystems; reactions are grouped by the subsystem or pathway that their identifiers have in BiGG, VMH, KEGG or MetaCyc, so a group may be only a fragment of its pathway.

1. L-Glutamate racemase (rxn00193), EC 5.1.1.3
   L-Glutamate ⇌ D-Glutamate  (cytosol)

2. UDP-N-acetylmuramoyl-L-alanine:D-glutamate ligase(ADP-forming) (rxn02008), EC 6.3.2.9
   ATP + D-Glutamate + UDP-N-acetylmuramoyl-L-alanine → ADP + Phosphate + H+ + UDP-N-acetylmuramoyl-L-alanyl-D-glutamate  (cytosol)

3. UDP-N-acetylmuramate:L-alanine ligase (ADP-forming) (rxn02286), EC 6.3.2.8
   ATP + L-Alanine + UDP-MurNAc → ADP + Phosphate + H+ + UDP-N-acetylmuramoyl-L-alanine  (cytosol)